One subsystem of 109790.33 (emmamglass/ProbioticsAndWomensHealth), a genome-scale metabolic model of Lactobacillus jensenii: 3 reactions and 1 gene.
The model file names no subsystems; reactions are grouped by the subsystem or pathway that their identifiers have in BiGG, VMH, KEGG or MetaCyc, so a group may be only a fragment of its pathway.
The model names genes by KEGG entries, such as mpd:MCP_1512. These are probably homologs, not this organism's own genes.

1. rxn07804, EC 1.-.-.-
   Trinitrotoluene + 2 NADPH + 2 H+ ⇌ 4-Hydroxylamino-2,6-dinitrotoluene + H2O + 2 NADP  (cytosol)
   Genes: mpd:MCP_1512

2. rxn07807, EC 1.-.-.-
   2 NADH + 2 H+ + Trinitrotoluene ⇌ H2O + 2 NAD + 4-Hydroxylamino-2,6-dinitrotoluene  (cytosol)
   Genes: mpd:MCP_1512

3. rxn07832, EC 1.-.-.-
   2 NADH + 2 H+ + Trinitrotoluene ⇌ 2-Hydroxylamino-4,6-dinitrotoluene + H2O + 2 NAD  (cytosol)
   Genes: mpd:MCP_1512

Subsystem: Nitrotoluene degradation